Butanoate metabolism - Brachybacterium sp. P6-10-X1
KEGG pathway brx00650
Organism: Brachybacterium sp. P6-10-X1 (Prokaryotes > Bacteria > Actinomycetota > Brachybacterium)
Genes are placed on KEGG's reference pathway by orthology. The organism may not use every step.
Only part of this genome's gene assignments is listed here.
Class: Metabolism > Carbohydrate metabolism

Reactions
- Acetyl-CoA <=> Acetoacetyl-CoA. 2 Acetyl-CoA <=> CoA + Acetoacetyl-CoA (R00238, EC 2.3.1.9). Catalysed by acetyl-CoA C-acetyltransferase: BH708_08260, BH708_12180, BH708_12810.
- Succinate semialdehyde => Succinate. Succinate semialdehyde + NAD+ + H2O <=> Succinate + NADH + H+ (R00713, EC 1.2.1.16). Catalysed by succinate-semialdehyde dehydrogenase / glutarate-semialdehyde dehydrogenase: BH708_02275.
- Succinate semialdehyde => Succinate. Succinate semialdehyde + NADP+ + H2O <=> Succinate + NADPH + H+ (R00714, EC 1.2.1.16, 1.2.1.79). Catalysed by succinate-semialdehyde dehydrogenase / glutarate-semialdehyde dehydrogenase: BH708_02275.
- Acetoacetate <=> Acetoacetyl-CoA. Succinyl-CoA + Acetoacetate <=> Succinate + Acetoacetyl-CoA (R00410, EC 2.8.3.5). Catalysed by 3-oxoacid CoA-transferase subunit A: BH708_12185.
- Succinate <=> Fumarate. Quinone + Succinate <=> Hydroquinone + Fumarate (R02164, EC 1.3.5.1). Catalysed by succinate dehydrogenase flavoprotein subunit: BH708_06880, BH708_12605; succinate dehydrogenase iron-sulfur subunit: BH708_06885; succinate dehydrogenase cytochrome b subunit: BH708_06870; succinate dehydrogenase membrane anchor subunit: BH708_06875.
- Pyruvate => (S)-2-Acetolactate. (S)-2-Acetolactate + CO2 <=> 2 Pyruvate (R00226, EC 2.2.1.6). Catalysed by acetolactate synthase I/II/III large subunit: BH708_05405; acetolactate synthase I/III small subunit: BH708_05400.
- (R)-Acetoin <=> (R,R)-Butane-2,3-diol. (R,R)-Butane-2,3-diol + NAD+ <=> (R)-Acetoin + NADH + H+ (R02946, EC 1.1.1.4). Catalysed by meso-butanediol dehydrogenase / (S,S)-butanediol dehydrogenase / diacetyl reductase: BH708_07585.
- Diacetyl => (R)-Acetoin. (R)-Acetoin + NAD+ <=> Diacetyl + NADH + H+ (R02855, EC 1.1.1.303). Catalysed by meso-butanediol dehydrogenase / (S,S)-butanediol dehydrogenase / diacetyl reductase: BH708_07585.
- Diacetyl => (S)-Acetoin. Diacetyl + NADH + H+ <=> (S)-Acetoin + NAD+ (R09078, EC 1.1.1.304). Catalysed by meso-butanediol dehydrogenase / (S,S)-butanediol dehydrogenase / diacetyl reductase: BH708_07585.
- (S)-Acetoin <=> (S,S)-Butane-2,3-diol. (S,S)-Butane-2,3-diol + NAD+ <=> (S)-Acetoin + NADH + H+ (R03707, EC 1.1.1.76). Catalysed by meso-butanediol dehydrogenase / (S,S)-butanediol dehydrogenase / diacetyl reductase: BH708_07585.
- meso-2,3-Butanediol <=> (R)-Acetoin. meso-2,3-Butanediol + NAD+ <=> (R)-Acetoin + NADH + H+ (R10505, EC 1.1.1.-). Catalysed by meso-butanediol dehydrogenase / (S,S)-butanediol dehydrogenase / diacetyl reductase: BH708_07585.
